R_reduced_model_CF_WT_P4_Bio143 (LewisLabUCSD/iCHO3K): FOLATE METABOLISM
Organism: an organism or community that the file does not name
60 reactions and 13 genes.

reaction | equation | compartment | EC | gene rule | PMID
FTCD: Formiminotetrahydrofolate Cyclodeaminase (Ec 4.3.1.4) | 2 H+ + 5-formiminotetrahydrofolate ⇌ ammonium + 5,10-methenyltetrahydrofolate | cytosol | 4.3.1.4 | Ftcd | -
MTHFC: methenyltetrahydrofolate cyclohydrolase | h2o + 5,10-methenyltetrahydrofolate ⇌ H+ + 10-formyltetrahydrofolate | cytosol | 1.5.1.15, 3.5.4.9 | Mthfd1 | -
FPGS7: folylpolyglutamate synthetase (10fthf) | 4 atp c10h12n5o13p3 + 4 l-glutamate(1-) + 10-formyltetrahydrofolate → 4 H+ + 4 phosphate + 4 adp c10h12n5o10p2 + 10-formyltetrahydrofolate-[glu](5) | cytosol | - | Fpgs | -
FPGS8: folylpolyglutamate synthetase (10fthf) | atp c10h12n5o13p3 + l-glutamate(1-) + 10-formyltetrahydrofolate-[glu](5) → H+ + phosphate + adp c10h12n5o10p2 + 10-formyltetrahydrofolate-[glu](6) | cytosol | - | Fpgs | -
FPGS9: folylpolyglutamate synthetase (10fthf) | atp c10h12n5o13p3 + l-glutamate(1-) + 10-formyltetrahydrofolate-[glu](6) → H+ + phosphate + adp c10h12n5o10p2 + 10-formyltetrahydrofolate-[glu](7) | cytosol | - | Fpgs | -
FTHFDH: formyltetrahydrofolate dehydrogenase | h2o + NADP+ + 10-formyltetrahydrofolate → H+ + co2 + NADPH + 5,6,7,8-tetrahydrofolate | cytosol | 1.5.1.6 | Aldh1l1 | -
DHFR: dihydrofolate reductase | H+ + NADPH + 7,8-dihydrofolate ⇌ NADP+ + 5,6,7,8-tetrahydrofolate | cytosol | 1.5.1.3 | Dhfr | -
FPGS: folylpolyglutamate synthetase | 4 atp c10h12n5o13p3 + 4 l-glutamate(1-) + 5,6,7,8-tetrahydrofolate → 4 H+ + 4 phosphate + 4 adp c10h12n5o10p2 + pentaglutamyl folate (thf) | cytosol | - | Fpgs | -
FPGS2: folylpolyglutamate synthetase | atp c10h12n5o13p3 + l-glutamate(1-) + pentaglutamyl folate (thf) → H+ + phosphate + adp c10h12n5o10p2 + hexaglutamyl folate (thf) | cytosol | - | Fpgs | -
FPGS3: folylpolyglutamate synthetase | atp c10h12n5o13p3 + l-glutamate(1-) + hexaglutamyl folate (thf) → H+ + phosphate + adp c10h12n5o10p2 + heptaglutamyl folate (thf) | cytosol | - | Fpgs | -
FTHFL: Formate-tetrahydrofolate ligase | atp c10h12n5o13p3 + formate + 5,6,7,8-tetrahydrofolate → phosphate + adp c10h12n5o10p2 + 10-formyltetrahydrofolate | cytosol | - | Mthfd1 | -
MTHFD: methylenetetrahydrofolate dehydrogenase (NADP) | NADP+ + 5,10-methylenetetrahydrofolate ⇌ NADPH + 5,10-methenyltetrahydrofolate | cytosol | 1.5.1.5 | Mthfd1 | -
MTHFD2: methylenetetrahydrofolate dehydrogenase (NAD) | NAD+ + 5,10-methylenetetrahydrofolate ⇌ NADH + 5,10-methenyltetrahydrofolate | cytosol | 1.5.1.15 | Mthfd2 or Mthfd1l or LOC100760811 | -
FTHFCL: 5-formethyltetrahydrofolate cyclo-ligase | atp c10h12n5o13p3 + 5-formyltetrahydrofolate → phosphate + adp c10h12n5o10p2 + 5,10-methenyltetrahydrofolate | cytosol | 6.3.3.2 | Mthfs | -
GGH_10FTHF7GLUe: Gamma-glutamyl hydrolase (10FTHF7GLU), extracellular | h2o + 10-formyltetrahydrofolate-[glu](7) → l-glutamate(1-) + 10-formyltetrahydrofolate-[glu](6) | extracellular space | - | Ggh | -
GGH_10FTHF6GLUe: Gamma-glutamyl hydrolase (10FTHF6GLU), extracellular | h2o + 10-formyltetrahydrofolate-[glu](6) → l-glutamate(1-) + 10-formyltetrahydrofolate-[glu](5) | extracellular space | - | Ggh | -
GGH_10FTHF5GLUe: Gamma-glutamyl hydrolase (10FTHF5GLU), extracellular | 4 h2o + 10-formyltetrahydrofolate-[glu](5) → 4 l-glutamate(1-) + 10-formyltetrahydrofolate | extracellular space | - | Ggh | -
GGH_10FTHF7GLUl: Gamma-glutamyl hydrolase (10FTHF7GLU), lysosomal | h2o + 10-formyltetrahydrofolate-[glu](7) → l-glutamate(1-) + 10-formyltetrahydrofolate-[glu](6) | lysosome | - | Ggh | -
GGH_10FTHF6GLUl: Gamma-glutamyl hydrolase (10FTHF6GLU), lysosomal | h2o + 10-formyltetrahydrofolate-[glu](6) → l-glutamate(1-) + 10-formyltetrahydrofolate-[glu](5) | lysosome | - | Ggh | -
GGH_10FTHF5GLUl: Gamma-glutamyl hydrolase (10FTHF5GLU), lysosomal | 4 h2o + 10-formyltetrahydrofolate-[glu](5) → 4 l-glutamate(1-) + 10-formyltetrahydrofolate | lysosome | - | Ggh | -
GGH_7DHFe: Gamma-glutamyl hydrolase (7DHF), extracellular | h2o + heptaglutamyl folate (dhf) → l-glutamate(1-) + haxglutamyl folate (dhf) | extracellular space | - | Ggh | -
GGH_6DHFe: Gamma-glutamyl hydrolase (6DHF), extracellular | h2o + haxglutamyl folate (dhf) → l-glutamate(1-) + pentaglutamyl folate (dhf) | extracellular space | - | Ggh | -
GGH_5DHFe: Gamma-glutamyl hydrolase (5DHF), extracellular | 4 h2o + pentaglutamyl folate (dhf) → 4 l-glutamate(1-) + 7,8-dihydrofolate | extracellular space | - | Ggh | -
GGH_7DHFl: Gamma-glutamyl hydrolase (7DHF), lysosomal | h2o + heptaglutamyl folate (dhf) → l-glutamate(1-) + haxglutamyl folate (dhf) | lysosome | - | Ggh | -
GGH_6DHFl: Gamma-glutamyl hydrolase (6DHF), lysosomal | h2o + haxglutamyl folate (dhf) → l-glutamate(1-) + pentaglutamyl folate (dhf) | lysosome | - | Ggh | -
GGH_5DHFl: Gamma-glutamyl hydrolase (5DHF), lysosomal | 4 h2o + pentaglutamyl folate (dhf) → 4 l-glutamate(1-) + 7,8-dihydrofolate | lysosome | - | Ggh | -
GGH_7THFe: Gamma-glutamyl hydrolase (7THF), extracellular | h2o + heptaglutamyl folate (thf) → l-glutamate(1-) + hexaglutamyl folate (thf) | extracellular space | - | Ggh | -
GGH_6THFe: Gamma-glutamyl hydrolase (6THF), extracellular | h2o + hexaglutamyl folate (thf) → l-glutamate(1-) + pentaglutamyl folate (thf) | extracellular space | - | Ggh | -
GGH_5THFe: Gamma-glutamyl hydrolase (5THF), extracellular | 4 h2o + pentaglutamyl folate (thf) → 4 l-glutamate(1-) + 5,6,7,8-tetrahydrofolate | extracellular space | - | Ggh | -
GGH_7THFl: Gamma-glutamyl hydrolase (7THF), lysosomal | h2o + heptaglutamyl folate (thf) → l-glutamate(1-) + hexaglutamyl folate (thf) | lysosome | - | Ggh | -
GGH_6THFl: Gamma-glutamyl hydrolase (6THF), lysosomal | h2o + hexaglutamyl folate (thf) → l-glutamate(1-) + pentaglutamyl folate (thf) | lysosome | - | Ggh | -
GGH_5THFl: Gamma-glutamyl hydrolase (5THF), lysosomal | 4 h2o + pentaglutamyl folate (thf) → 4 l-glutamate(1-) + 5,6,7,8-tetrahydrofolate | lysosome | - | Ggh | -
HMR_9726: 5-Formyltetrahydrofolate:L-Glutamate N-Formiminotransferase | H+ + l-glutamate(1-) + 5-formyltetrahydrofolate → 5,6,7,8-tetrahydrofolate + n-formimidoyl-l-glutamate | cytosol | - | Ftcd | -
MTHFD2m: methylenetetrahydrofolate dehydrogenase (NAD), mitochondrial | NAD+ + 5,10-methylenetetrahydrofolate ⇌ NADH + 5,10-methenyltetrahydrofolate | mitochondrion | 1.5.1.15 | Mthfd2 or LOC100760811 | -
MTHFCm: methenyltetrahydrifikate cyclohydrolase, mitochondrial | h2o + 5,10-methenyltetrahydrofolate ⇌ H+ + 10-formyltetrahydrofolate | mitochondrion | 1.5.1.15, 3.5.4.9 | Mthfd2 or Mthfd1l or LOC100760811 | -
FTHFDHm: formyltetrahydrofolate dehydrogenase, mitochondrial | h2o + NADP+ + 10-formyltetrahydrofolate → H+ + co2 + NADPH + 5,6,7,8-tetrahydrofolate | mitochondrion | - | Aldh1l2 | -
r0226: dihydrofolate reductase, mitochondrial | H+ + NADPH + 7,8-dihydrofolate ⇌ NADP+ + 5,6,7,8-tetrahydrofolate | mitochondrion | - | Dhfr | -
DHFRx: dihydrofolate reductase, NAD | H+ + NADH + 7,8-dihydrofolate ⇌ NAD+ + 5,6,7,8-tetrahydrofolate | mitochondrion | - | Dhfr | -
FPGSm: folylpolyglutamate synthetase, mitochondrial | 4 l-glutamate(1-) + 4 atp c10h12n5o13p3 + 5,6,7,8-tetrahydrofolate → 4 H+ + 4 adp c10h12n5o10p2 + 4 phosphate + pentaglutamyl folate (thf) | mitochondrion | - | Fpgs | -
FPGS2m: folylpolyglutamate synthetase, mitochondrial | l-glutamate(1-) + atp c10h12n5o13p3 + pentaglutamyl folate (thf) → H+ + adp c10h12n5o10p2 + phosphate + hexaglutamyl folate (thf) | mitochondrion | - | Fpgs | -
FPGS3m: folylpolyglutamate synthetase, mitochondrial | l-glutamate(1-) + atp c10h12n5o13p3 + hexaglutamyl folate (thf) → H+ + adp c10h12n5o10p2 + phosphate + heptaglutamyl folate (thf) | mitochondrion | - | Fpgs | -
FTHFLm: formate-tetrahydrofolate ligase, mitochondrial | atp c10h12n5o13p3 + 5,6,7,8-tetrahydrofolate + formate → adp c10h12n5o10p2 + phosphate + 10-formyltetrahydrofolate | mitochondrion | - | Mthfd1l | -
FPGS7m: folylpolyglutamate synthetase (10fthf), mitochondrial | 4 l-glutamate(1-) + 4 atp c10h12n5o13p3 + 10-formyltetrahydrofolate → 4 H+ + 4 adp c10h12n5o10p2 + 4 phosphate + 10-formyltetrahydrofolate-[glu](5) | mitochondrion | - | Fpgs | -
FPGS8m: folylpolyglutamate synthetase (10fthf), mitochondrial | l-glutamate(1-) + atp c10h12n5o13p3 + 10-formyltetrahydrofolate-[glu](5) → H+ + adp c10h12n5o10p2 + phosphate + 10-formyltetrahydrofolate-[glu](6) | mitochondrion | - | Fpgs | -
FPGS9m: folylpolyglutamate synthetase (10fthf), mitochondrial | l-glutamate(1-) + atp c10h12n5o13p3 + 10-formyltetrahydrofolate-[glu](6) → H+ + adp c10h12n5o10p2 + phosphate + 10-formyltetrahydrofolate-[glu](7) | mitochondrion | - | Fpgs | -
MTHFDm: methylenetetrahydrofolate dehydrogenase (NADP), mitochondrial | NADP+ + 5,10-methylenetetrahydrofolate ⇌ NADPH + 5,10-methenyltetrahydrofolate | mitochondrion | 1.5.1.5 | Mthfd2 or Mthfd1l or LOC100760811 | -
r0522: S-Aminomethyldihydrolipoylprotein:(6S)-tetrahydrofolate aminomethyltransferase (ammonia-forming) One carbon pool by folate EC:2.1.2.10 | h2o + 5,10-methenyltetrahydrofolate → H+ + 5-formyltetrahydrofolate | mitochondrion | - | Amt | -
r0523: 5-Formyltetrahydrofolate cyclo-ligase (ADP-forming) One carbon pool by folate EC:6.3.3.2 | atp c10h12n5o13p3 + 5-formyltetrahydrofolate → adp c10h12n5o10p2 + phosphate + 5,10-methenyltetrahydrofolate | mitochondrion | - | Mthfs | -
r0514: Dihydrofolate:NADP+ oxidoreductase One carbon pool by folate / Folate biosynthesis EC:1.5.1.3 | NADPH + folate → NADP+ + 7,8-dihydrofolate | mitochondrion | 1.5.1.3 | Dhfr | -
FPGS4m: folylpolyglutamate synthetase (DHF), mitochondrial | 4 l-glutamate(1-) + 4 atp c10h12n5o13p3 + 7,8-dihydrofolate → 4 H+ + 4 adp c10h12n5o10p2 + 4 phosphate + pentaglutamyl folate (dhf) | mitochondrion | - | Fpgs | -
FPGS5m: folylpolyglutamate synthetase (DHF), mitochondrial | l-glutamate(1-) + atp c10h12n5o13p3 + pentaglutamyl folate (dhf) → H+ + adp c10h12n5o10p2 + phosphate + haxglutamyl folate (dhf) | mitochondrion | - | Fpgs | -
FPGS6m: folylpolyglutamate synthetase (DHF), mitochondrial | l-glutamate(1-) + atp c10h12n5o13p3 + haxglutamyl folate (dhf) → H+ + adp c10h12n5o10p2 + phosphate + heptaglutamyl folate (dhf) | mitochondrion | - | Fpgs | -
DHFR2i: 5,6,7,8-Tetrahydrofolate:NAD+ oxidoreductase One carbon pool by folate EC:1.5.1.3 | H+ + NADH + 7,8-dihydrofolate → NAD+ + 5,6,7,8-tetrahydrofolate | cytosol | 1.5.1.3 | Dhfr | -
FOLR2: folate reductase | NADPH + folate → NADP+ + 7,8-dihydrofolate | cytosol | 1.5.1.3 | Dhfr | -
FPGS4: folylpolyglutamate synthetase (DHF) | 4 atp c10h12n5o13p3 + 4 l-glutamate(1-) + 7,8-dihydrofolate → 4 H+ + 4 phosphate + 4 adp c10h12n5o10p2 + pentaglutamyl folate (dhf) | cytosol | - | Fpgs | -
FPGS5: folylpolyglutamate synthetase (DHF) | atp c10h12n5o13p3 + l-glutamate(1-) + pentaglutamyl folate (dhf) → H+ + phosphate + adp c10h12n5o10p2 + haxglutamyl folate (dhf) | cytosol | - | Fpgs | -
FPGS6: folylpolyglutamate synthetase (DHF) | atp c10h12n5o13p3 + l-glutamate(1-) + haxglutamyl folate (dhf) → H+ + phosphate + adp c10h12n5o10p2 + heptaglutamyl folate (dhf) | cytosol | - | Fpgs | -
r0512: Dihydrofolate:NAD+ oxidoreductase Folate biosynthesis EC:1.5.1.3 | NAD+ + 7,8-dihydrofolate ⇌ NADH + folate | cytosol | 1.5.1.3 | Dhfr | -
MTHFR3: 5,10-methylenetetrahydrofolatereductase (NADPH) | 2 H+ + NADPH + 5,10-methylenetetrahydrofolate → NADP+ + 5-methyltetrahydrofolate | cytosol | 1.5.1.20 | Mthfr | -
r0792: 5-methyltetrahydrofolate:NAD+ oxidoreductase One carbon pool by folate / Methane metabolism EC:1.5.1.20 | NAD+ + 5-methyltetrahydrofolate ⇌ 2 H+ + NADH + 5,10-methylenetetrahydrofolate | cytosol | - | Mthfr | -

Genes: Ftcd, Dhfr, Aldh1l2, Fpgs, Mthfs, Aldh1l1, Mthfd1, Mthfd1l, Ggh, Mthfd2, LOC100760811, Mthfr, Amt